tarmodooiiiuuu (hongzhonglu/AlphaGEM): Glyoxylate and dicarboxylate metabolism
Organism: Saccharomyces cerevisiae S288C
9 reactions and 5 genes.

1. catalase (r_0256), EC 1.11.1.6
   2 hydrogen peroxide => 2 H2O + oxygen  (compartment p)
   Genes: P55306
   Evidence: PMID 9931255

2. formate dehydrogenase (r_0445), EC 1.2.1.2
   formate + NAD => CO2 + NADH  (cytosol)
   Genes: Q9P7Q1

3. isocitrate lyase (r_0662), EC 4.1.3.1, 4.1.3.30
   isocitrate => glyoxylate + succinate  (cytosol)
   Genes: Q9P6J1

4. Glycolate:NAD+ oxidoreductase (r_4315), EC 1.1.1.26
   NAD + glycolate <=> glyoxylate + H+ + NADH  (cytosol)
   Genes: O14075
   Note: added after new annotation (PR #142)

5. 3-oxalomalate glyoxylate-lyase (oxaloacetate-forming) (r_4410), EC 4.1.3.13
   3-oxalomalate(3-) <=> glyoxylate + oxaloacetate  (cytosol)
   Note: added after the Biolog update (PR #149); rhea:22032;3-oxalomalate(3-)_C Source

6. seed:rxn00681 (r_4571)
   CoA + H+ + 2-hydroxyglutarate <=> glyoxylate + H2O + propionyl-CoA  (cytosol)
   Note: metabolites observed in metabolomics data (PR #156) | model.S(400,3932) curated (PR #222) | model.S(601,3932) curated (PR #222) | model.S(610,3932) curated (PR #222)

7. malate/beta-methylmalate synthase (r_4582), EC 2.3.3.-
   glyoxylate + H2O + propionyl-CoA => CoA + H+ + (2R,3S)-3-methylmalate  (cytosol)
   Note: metabolites observed in metabolomics data (PR #156)

8. oxalate:CoA ligase (AMP-forming) (r_4164), EC 6.-.-.-
   ATP + CoA + Oxalate <=> AMP + diphosphate + Oxalyl-CoA  (compartment p)
   Genes: O74976
   Note: added after new annotation (PR #142)

9. 2-phosphoglycolate phosphohydrolase (r_4350), EC 3.1.3.18
   H2O + 2-phosphoglycolate => phosphate + glycolate  (cytosol)
   Note: added after the Biolog update (PR #149); rhea:14369;2-phosphoglycolate_P Source